Glyoxylate and dicarboxylate metabolism in Acinetobacter baumannii strain 470.1576
Subsystem of iCN718 strain model 470.1576, a genome-scale metabolic model of Acinetobacter baumannii strain 470.1576. It holds 7 reactions and 9 genes.

- Isocitrate ⇌ Glyoxylate + Succinate in the cytosol. Isocitrate lyase (EC 4.1.3.1), encoded by ABAYE2783.
- Acetyl-CoA + Glyoxylate + H2O → CoA + H+ + L-Malate in the cytosol. Malate synthase (EC 2.3.3.9), encoded by ABAYE2053.
- Formate + NAD+ → CO2 + NADH in the cytosol. Formate dehydrogenase (EC 1.2.1.2), encoded by ABAYE0850.
- Glycolaldehyde + H2O + NAD+ → Glycolate C2H3O3 + 2 H+ + NADH in the cytosol. Glycolaldehyde dehydrogenase (EC 1.2.1.21), no gene assigned.
- 2-Phosphoglycolate + H2O → Glycolate C2H3O3 + Phosphate in the cytosol. Phosphoglycolate phosphatase (EC 3.1.3.18), encoded by ABAYE0081 or ABAYE2988 or ABAYE3373 or ABAYE3498 or ABAYE3835.
- 2-Hydroxy-3-oxopropanoate + H+ + NADH ⇌ (R)-Glycerate + NAD+ in the cytosol. Tartronate semialdehyde reductase (EC 1.1.1, 1.1.1.60), encoded by ABAYE1786.
- 2-Hydroxy-3-oxopropanoate + H+ + NADPH ⇌ (R)-Glycerate + NADP+ in the cytosol. Tartronate semialdehyde reductase (NADP), encoded by ABAYE1786.